One subsystem of AGORA2 Bacillus cereus B4264, a genome-scale metabolic model of Bacillus cereus B4264, version 2.01: 8 reactions and 17 genes.

1. 4 hydroxybenzoate carboxy lyase phenol forming
   4-hydroxybenzoate + proton <-> Carbon dioxide + Phenol  (cytosol)
   Genes: BCB4264_RS21950

2. Aryl dialkyl phosphate hydrolase
   Aryl dialkyl phosphate + Water <-> Dialkyl phosphate + proton + Phenol  (cytosol)
   Genes: WP_000687383.1 or BCB4264_RS06820

3. 4-Nitrophenyl phosphate phosphohydrolase, EC 3.1.3.1, 3.1.3.2, 3.1.3.41
   4-nitrophenyl phosphate(2-) + Water -> proton + hydrogenphosphate + 4-Hydroxynitrobenzene, p-Nitrophenol  (cytosol)
   Genes: WP_000434878.1 or WP_000935918.1 or BCB4264_RS14785 or WP_000454754.1 or WP_000435023.1 or WP_000347517.1 or BCB4264_RS21990 or WP_000714913.1 or WP_000418905.1 or WP_000880691.1

4. 4-aminobenzoate,NADPH:oxygen oxidoreductase (1-hydroxylating, decarboxylating)
   4-Aminobenzoate + 2 proton + Nicotinamide adenine dinucleotide phosphate - reduced + O2 -> 4-Aminophenol + Carbon dioxide + Water + Nicotinamide adenine dinucleotide phosphate  (cytosol)
   Genes: BCB4264_RS12605

5. 4-aminobenzoate,NADH:oxygen oxidoreductase (1-hydroxylating, decarboxylating)
   4-Aminobenzoate + 2 proton + Nicotinamide adenine dinucleotide - reduced + O2 -> 4-Aminophenol + Carbon dioxide + Water + Nicotinamide adenine dinucleotide  (cytosol)
   Genes: BCB4264_RS12605

6. Acylamide aminohydrolase, EC 3.5.1.4
   Benzamide + Water -> benzoate + Ammonium  (cytosol)
   Genes: BCB4264_RS20365

7. Digallate acylhydrolase
   Digallate + Water <-> 2 Gallate + proton  (cytosol)
   Genes: WP_000594878.1

8. mandelamide hydrolase
   Water + (R)-Mandelamide <-> Ammonium + (R)-Mandelate  (cytosol)
   Genes: WP_000853552.1

Genes: BCB4264_RS21950, WP_000434878.1, WP_000935918.1, BCB4264_RS14785, WP_000454754.1, WP_000435023.1, WP_000347517.1, BCB4264_RS21990, WP_000714913.1, WP_000418905.1, WP_000880691.1, BCB4264_RS12605, WP_000687383.1, BCB4264_RS06820, BCB4264_RS20365, WP_000594878.1, WP_000853552.1

Subsystem: Aminobenzoate degradation